One subsystem of Gut microbiome atlas model msp_1057c, a genome-scale metabolic model of Peptoniphilus lacrimalis (metagenomic species pangenome msp_1057c): 5 reactions.
The model file names no subsystems; reactions are grouped by the subsystem or pathway that their identifiers have in BiGG, VMH, KEGG or MetaCyc, so a group may be only a fragment of its pathway.

reaction | equation | compartment | EC | gene rule | PMID
rxn03644 | D-arabino-6-Phospho-hex-3-ulose <=> D-fructose-6-phosphate | cytosol | 5.-.-.- | - | -
ATP:D-fructose-6-phosphate 1-phosphotransferase | ATP + D-fructose-6-phosphate => ADP + D-fructose-1,6-bisphosphate | cytosol | 2.7.1.11 | - | -
D-Fructose-1,6-bisphosphate 1-phosphohydrolase | H2O + D-fructose-1,6-bisphosphate => Phosphate + H+ + D-fructose-6-phosphate | cytosol | 3.1.3.11 | - | -
D-Fructose-1,6-bisphosphate D-glyceraldehyde-3-phosphate-lyase | D-fructose-1,6-bisphosphate <=> Glycerone-phosphate + Glyceraldehyde3-phosphate | cytosol | 4.1.2.13 | - | -
Hydrogen:(acceptor) oxidoreductase | Coenzyme F420 + H2 => Reduced coenzyme F420 | cytosol | 1.12.98.1 | - | -

Subsystem: Methane metabolism